940296.3 (emmamglass/PATHGENN): Tryptophan metabolism
Organism: Neisseria gonorrhoeae TCDC-NG08107
6 reactions and 6 genes.
The model file names no subsystems; reactions are grouped by the subsystem or pathway that their identifiers have in BiGG, VMH, KEGG or MetaCyc, so a group may be only a fragment of its pathway.
The model names genes by KEGG entries, such as ngk:NGK_0882. These are probably homologs, not this organism's own genes.

- NAD + CoA + 2-Oxoadipate <-> Glutaryl-CoA + NADH + CO2 in the cytosol. 2-Oxoadipate Dehydrogenase Complex (EC 1.2.4.2, 1.8.1.4, 2.3.1.61), encoded by ngk:NGK_0882.
- 2 3-Hydroxyanthranilate + 4 O2 -> 2 O2- + Cinnavalininate + 2 H2O2 + 2 H+ in the cytosol. Hydorogen-peroxide:hydrogen-peroxide oxidoreductase (EC 1.11.1.21, 1.11.1.6), encoded by ngk:NGK_2512.
- 3-Indoleacetonitrile + 2 H2O <-> Indoleacetate + NH3 in the cytosol. 3-Indoleacetonitrile aminohydrolase (EC 3.5.5.1), encoded by pse:NH8B_1273.
- o-Aminomuconate + H2O -> 4-Oxalocrotonate + NH3 in the cytosol. 2-Aminomuconate Aminohydrolase (EC 3.5.99.5), encoded by thes:FHQ07_01255.
- Indole-3-acetamide + H2O -> NH3 + Indoleacetate in the cytosol. Indole Acetamide Hydrolase (EC 3.5.1.4), encoded by vei:Veis_0353.
- O2 + 3-Hydroxyanthranilate -> 2-Amino-3-carboxymuconate semialdehyde in the cytosol. 3-Hydroxyanthranilate:oxygen 3,4-oxidoreductase (decyclizing) (EC 1.13.11.6), encoded by rhz:RHPLAN_14590.

Genes: ngk:NGK_0882, ngk:NGK_2512, pse:NH8B_1273, thes:FHQ07_01255, vei:Veis_0353, rhz:RHPLAN_14590